Biotin metabolism - Methanothermobacter sp. CaT2
KEGG pathway metc00780
Organism: Methanothermobacter sp. CaT2 (Prokaryotes > Archaea > Methanobacteriota > Methanothermobacter)
The steps and any description are KEGG's general ones. This genome's genes are matched to them by orthology.
Class: Metabolism > Metabolism of cofactors and vitamins

Biotin (vitamin H or vitamin B7) is the essential cofactor of biotin-dependent carboxylases, such as pyruvate carboxylase and acetyl-CoA carboxylase. Mammals cannot synthesize biotin, while in bacteria, fungi, and plants it is synthesized from pimelate thioester through different pathways. In E. coli and many organisms, pimelate thioester is derived from malonyl-ACP. The pathway starts with the methylation to malonyl-ACP methyl ester, followed by the fatty acid chain elongation cycle to form pimeloyl-ACP methyl ester, which is then demethylated to form pimeloyl-ACP. Pimeloyl-ACP is converted to biotin through the final four steps in the biotin bicyclic ring assembly, which are conserved among biotin-producing organisms. In B. subtilis, biotin is derived from pimeloyl-ACP formed by oxidative cleavage of long-chain acyl-ACPs. Some bacteria synthesize biotin from pimeloyl-CoA derived from pimelate. Biotin is covalently attached to biotin-dependent carboxylase by biotin protein ligase, also known as holocarboxylase synthase in mammals, to form an active holocarboxylase. After degradation of the biotinylated carboxylase into biocytin, it is further degraded by biotinidase to release free biotin, which is recycled in holocarboxylase synthesis. Biotin is catabolized by beta-oxidation of the valeric acid side chain or oxidation of sulfur in the heterocyclic ring.

## Reactions
  Biotin => Biotinyl-5'-AMP. ATP + Biotin <=> Diphosphate + Biotinyl-5'-AMP (R01074, EC 6.3.4.15). Catalysed by BirA family transcriptional regulator, biotin operon repressor / biotin---[acetyl-CoA-carboxylase] ligase: MTCT_1748.
  Biotinyl-5'-AMP => Holo-[carboxylase]. Biotinyl-5'-AMP + Apo-[carboxylase] <=> AMP + Holo-[carboxylase] (R05145, EC 6.3.4.15). Catalysed by BirA family transcriptional regulator, biotin operon repressor / biotin---[acetyl-CoA-carboxylase] ligase: MTCT_1748.
